One subsystem of SRR9205910.asm1 (Gibbons-Lab/2021_microbiome_course_data), a genome-scale metabolic model of an organism or community that the file does not name: 4 reactions and 2 genes.
The model file names no subsystems; reactions are grouped by the subsystem or pathway that their identifiers have in BiGG, VMH, KEGG or MetaCyc, so a group may be only a fragment of its pathway.

1. GDP mannose 6 dehydrogenase
   GDP-D-mannose + H2O + 2 NAD+ -> GDP D mannuronate + 3 H+ + 2 NADH  (cytosol)
   Genes: k141_47_50

2. Prealginate biosynthesis from KT2440
   5 GDP D mannuronate [cytosol] + H2O [cytosol] -> 5 GDP [cytosol] + 5 H+ [periplasm] + Prealginate KT2440 beta 1 4 linked copolymers of beta D mannuronic acid 5 units [periplasm]

3. O Acetylation of Alginate  5 units   acetyl coa dependent
   5 Acetyl-CoA [cytosol] + Prealginate KT2440 beta 1 4 linked copolymers of beta D mannuronic acid 5 units [periplasm] -> Alginate 5 units of D mannuronate completelly acetylated [periplasm] + 5 CoA [cytosol]
   Genes: k141_35_69

4. Alginate secretion  AlgE dependent
   Alginate 5 units of D mannuronate completelly acetylated [periplasm] -> Alginate 5 units of D mannuronate completelly acetylated [extracellular space]

Subsystem: Alginate biosynthesis